Nostoc_sp__PCC_7107_net_KBase_model (jackmeersman/ComputationalBiologyResearch): Glycine, serine and threonine metabolism
Organism: Nostoc sp. PCC 7107
21 reactions and 31 genes.
The model file names no subsystems; reactions are grouped by the subsystem or pathway that their identifiers have in BiGG, VMH, KEGG or MetaCyc, so a group may be only a fragment of its pathway.

- ATP + L-Aspartate <=> ADP + 4-Phospho-L-aspartate in the cytosol_0. ATP:L-aspartate 4-phosphotransferase (EC 2.7.2.4), encoded by ((kb|g.26316.CDS.2297)) or ((kb|g.26316.CDS.1521 or kb|g.26316.CDS.2102)).
- NADPH + H+ + 4-Phospho-L-aspartate => NADP + Phosphate + L-Aspartate4-semialdehyde in the cytosol_0. L-Aspartate-4-semialdehyde:NADP+ oxidoreductase (phosphorylating) (EC 1.2.1.11), encoded by ((kb|g.26316.CDS.7)) or ((kb|g.26316.CDS.7)).
- NAD + L-Homoserine <=> NADH + H+ + L-Aspartate4-semialdehyde in the cytosol_0. L-Homoserine:NAD+ oxidoreductase (EC 1.1.1.3), encoded by ((kb|g.26316.CDS.1007 or kb|g.26316.CDS.1833 or kb|g.26316.CDS.1538)) or ((kb|g.26316.CDS.1007 or kb|g.26316.CDS.1538 or kb|g.26316.CDS.1833)).
- NADP + L-Homoserine <=> NADPH + H+ + L-Aspartate4-semialdehyde in the cytosol_0. L-Homoserine:NADP+ oxidoreductase (EC 1.1.1.3), encoded by ((kb|g.26316.CDS.1007 or kb|g.26316.CDS.1833 or kb|g.26316.CDS.1538)) or ((kb|g.26316.CDS.1538 or kb|g.26316.CDS.1833 or kb|g.26316.CDS.1007)).
- ATP + Glycerate <=> ADP + H+ + 3-Phosphoglycerate in the cytosol_0. ATP:(R)-glycerate 3-phosphotransferase (EC 2.7.1.31), encoded by kb|g.26316.CDS.4633.
- NAD + 3-Phosphoglycerate <=> NADH + H+ + 3-Phosphonooxypyruvate in the cytosol_0. 3-Phospho-D-glycerate:NAD+ 2-oxidoreductase (EC 1.1.1.95), encoded by kb|g.26316.CDS.2718.
- H2O + O2 + Aminoacetone => NH3 + H2O2 + 2-Oxopropanal in the cytosol_0. Aminoacetone:oxygen oxidoreductase(deaminating)(flavin-containing) (EC 1.4.3.21, 1.4.3.4), encoded by kb|g.26316.CDS.2862.
- ATP + L-Homoserine <=> ADP + H+ + O-Phospho-L-homoserine in the cytosol_0. ATP:L-homoserine O-phosphotransferase (EC 2.7.1.39), encoded by kb|g.26316.CDS.1266.
- H2O + O-Phospho-L-homoserine => Phosphate + L-Threonine in the cytosol_0. O phospho L homoserine phosphate lyase adding waterL threonine forming (EC 4.2.3.1, 4.2.99.2), encoded by kb|g.26316.CDS.3023 or kb|g.26316.CDS.859.
- L-Threonine => NH3 + 2-Oxobutyrate in the cytosol_0. L threonine ammonia lyase 2 oxobutanoate forming (EC 4.3.1.19), encoded by ((kb|g.26316.CDS.4578)) or ((kb|g.26316.CDS.1323)).
- L-Threonine <=> Glycine + Acetaldehyde in the cytosol_0. L threonine acetaldehyde lyase glycine forming (EC 4.1.2.5), encoded by kb|g.26316.CDS.1005.
- H2O + Glycine + 5-10-Methylenetetrahydrofolate <=> L-Serine + Tetrahydrofolate in the cytosol_0. 5,10-Methylenetetrahydrofolate:glycine hydroxymethyltransferase (EC 2.1.2.1), encoded by kb|g.26316.CDS.2580.
- Pyruvate + L-Serine <=> L-Alanine + Hydroxypyruvate in the cytosol_0. L-Serine:pyruvate aminotransferase (EC 2.6.1.51), encoded by (kb|g.26316.CDS.5625) and (kb|g.26316.CDS.5625).
- L-Serine + Indoleglycerol phosphate => H2O + L-Tryptophan + Glyceraldehyde3-phosphate in the cytosol_0. L serine hydro lyase adding 1 C indol 3 ylglycerol 3 phosphate L tryptophan and glyceraldehyde 3 phosphate forming (EC 4.2.1.20), encoded by ((kb|g.26316.CDS.4215) and (kb|g.26316.CDS.5637)) or ((kb|g.26316.CDS.2495)).
- Tetrahydrofolate + S-Aminomethyldihydrolipoylprotein => NH3 + 5-10-Methylenetetrahydrofolate + Dihydrolipolprotein in the cytosol_0. S aminomethyldihydrolipoylprotein 6S tetrahydrofolate aminomethyltransferase ammonia forming (EC 2.1.2.10), encoded by ((kb|g.26316.CDS.5523) and (kb|g.26316.CDS.5393)) or ((kb|g.26316.CDS.306)).
- NAD + Dihydrolipolprotein <=> NADH + H+ + Lipoylprotein in the cytosol_0. dihydrolipoylprotein:NAD+ oxidoreductase (EC 1.8.1.4), encoded by ((kb|g.26316.CDS.357)) or ((kb|g.26316.CDS.5780) and (kb|g.26316.CDS.5523)) or ((kb|g.26316.CDS.5523)).
- Glycine + H+ + Lipoylprotein => CO2 + S-Aminomethyldihydrolipoylprotein in the cytosol_0. glycine lipoylprotein oxidoreductase decarboxylating and acceptor aminomethylating (EC 1.4.4.2), encoded by kb|g.26316.CDS.5780.
- H2O + O2 + Glycine => NH3 + H2O2 + Glyoxalate in the cytosol_0. glycine oxygen oxidoreductase deaminating (EC 1.4.3.19, 1.4.3.2, 1.4.3.3), encoded by kb|g.26316.CDS.1254.
- Glycine + L-Arginine <=> Ornithine + Glycocyamine in the cytosol_0. L-Arginine:glycine amidinotransferase (EC 2.1.4.1), encoded by kb|g.26316.CDS.4318 or kb|g.26316.CDS.2565 or kb|g.26316.CDS.2175.
- NADP + Choline <=> NADPH + H+ + Betaine aldehyde in the cytosol_0. rxn12191 (EC 1.1.1.-, 1.1.1.1), encoded by kb|g.26316.CDS.5570.
- NAD + Choline <=> NADH + H+ + Betaine aldehyde in the cytosol_0. choline dehydrogenase (EC 1.1.1.1), encoded by kb|g.26316.CDS.5570.

Genes: kb|g.26316.CDS.357, kb|g.26316.CDS.5780, kb|g.26316.CDS.5523, kb|g.26316.CDS.2297, kb|g.26316.CDS.1521, kb|g.26316.CDS.2102, kb|g.26316.CDS.4633, kb|g.26316.CDS.2580, kb|g.26316.CDS.1254, kb|g.26316.CDS.2862, kb|g.26316.CDS.1007, kb|g.26316.CDS.1833, kb|g.26316.CDS.1538, kb|g.26316.CDS.7, kb|g.26316.CDS.4578, kb|g.26316.CDS.1323, kb|g.26316.CDS.5625, kb|g.26316.CDS.1266, kb|g.26316.CDS.4318, kb|g.26316.CDS.2565, kb|g.26316.CDS.2175, kb|g.26316.CDS.5570, kb|g.26316.CDS.3023, kb|g.26316.CDS.859, kb|g.26316.CDS.2718, kb|g.26316.CDS.5393, kb|g.26316.CDS.306, kb|g.26316.CDS.1005, kb|g.26316.CDS.4215, kb|g.26316.CDS.5637, kb|g.26316.CDS.2495